One subsystem of AGORA2 Escherichia coli DEC9C, a genome-scale metabolic model of Escherichia coli DEC9C, version 2.01: 28 reactions and 31 genes.

1. 4-amino-4-deoxychorismate synthase, EC 2.6.1.85
   chorismate + L-glutamine → 4-amino-4-deoxychorismate + L-glutamate  (cytosol)
   Genes: 868177.3.2147_22.peg or 868177.3.3995_21.peg
   MetaNetX MNXR30623

2. 4-aminobenzoate synthase, EC 4.1.3.38
   4-amino-4-deoxychorismate → 4-Aminobenzoate + H+ + Pyruvate  (cytosol)
   Genes: 868177.3.1249.peg
   MetaNetX MNXR467

3. dihydropteroate synthase, EC 2.5.1.15
   2-Amino-4-hydroxy-6-hydroxymethyl-7,8-dihydropteridine + 4-Aminobenzoate → Dihydropteroate + H2O  (cytosol)
   Genes: (WP_000764731.1 or BD56_RS06225) or WP_000445231.1
   MetaNetX MNXR1587

4. dihydrofolate synthase, EC 6.3.2.12
   ATP + Dihydropteroate + L-glutamate → ADP + 7,8-Dihydrofolate + H+ + phosphate  (cytosol)
   Genes: 868177.3.2749_11_19.peg
   MetaNetX MNXR32670

5. dihydrofolate reductase, EC 1.5.1.3
   7,8-Dihydrofolate + NADP+ ⇌ Folate + NADPH  (cytosol)
   Genes: BD56_RS15345 or (BD56_RS23590 or WP_000624375.1)
   MetaNetX MNXR2269

6. Dihydrofolate Reductase, EC 1.5.1.3
   7,8-Dihydrofolate + H+ + NADPH ⇌ NADP+ + 5,6,7,8-Tetrahydrofolate  (cytosol)
   Genes: 868177.3.39_12.peg
   Rhea 15012; KEGG R00939; MetaNetX MNXR97401

7. 5-Formyltetrahydrofolate:L-glutamate N-formiminotransferase
   5-formyltetrahydrofolate(2-) + L-glutamate ⇌ H+ + N-Formyl-L-glutamate + 5,6,7,8-Tetrahydrofolate  (cytosol)
   Genes: WP_000004477.1 or BD56_RS00205

8. TetrahydrofolateL-glutamate gamma-ligase (ADP-forming), EC 6.3.2.17
   ATP + L-glutamate + 5,6,7,8-Tetrahydrofolate → ADP + H+ + phosphate + Tetrahydrofolyl-[Glu](2)  (cytosol)
   Genes: 868177.3.2749_11_19.peg
   MetaNetX MNXR82872

9. Glutamate formiminotransferase (EC 2.1.2.5) @ Glutamate formyltransferase
   5-Formiminotetrahydrofolate + L-glutamate ⇌ N-Formimidoyl-L-glutamate + H+ + 5,6,7,8-Tetrahydrofolate  (cytosol)
   Genes: WP_000004477.1 or BD56_RS00205
   MetaNetX MNXR32839

10. Glycine Cleavage System, EC 2.1.2.10
   Glycine + NAD+ + 5,6,7,8-Tetrahydrofolate → CO2 + 5,10-Methylenetetrahydrofolate + NADH + Ammonium  (cytosol)
   Genes: WP_001028614.1 or BD56_RS10295
   MetaNetX MNXR83036

11. methylenetetrahydrofolate reductase NADPH2, EC 1.5.1.20
   5-Methyltetrahydrofolate + NADP+ ⇌ 2 H+ + 5,10-Methylenetetrahydrofolate + NADPH  (cytosol)
   Genes: WP_000007523.1 or BD56_RS04335
   MetaNetX MNXR3645

12. Methylenetetrahydrofolate Dehydrogenase (NADP), EC 1.5.1.5
   5,10-Methylenetetrahydrofolate + NADP+ ⇌ 5,10-Methenyltetrahydrofolate + NADPH  (cytosol)
   Genes: BD56_RS21155 and BD56_RS21155
   Rhea 22815; KEGG R01220; MetaNetX MNXR101749

13. aminomethyltransferase
   5-formyltetrahydrofolate(2-) + H+ ⇌ H2O + 5,10-Methenyltetrahydrofolate  (cytosol)
   Genes: WP_001028614.1 or BD56_RS10295
   MetaNetX MNXR2272

14. Methenyltetrahydrofolate Cyclohydrolase, EC 3.5.4.9
   H2O + 5,10-Methenyltetrahydrofolate ⇌ 10-Formyltetrahydrofolate + H+  (cytosol)
   Genes: BD56_RS21155 and BD56_RS21155
   Rhea 23703; KEGG R01655; MetaNetX MNXR101748

15. Folylpolyglutamate Synthetase (10Fthf), EC 6.3.2.17
   10-Formyltetrahydrofolate + ATP + 4 L-glutamate → 10-formyltetrahydrofolate-[Glu](5) + ADP + 3 H2O + H+ + phosphate  (cytosol)
   Genes: BD56_RS11420 and BD56_RS11420
   MetaNetX MNXR81305

16. rxn03005
   N2-Formyl-N1-(5-phospho-D-ribosyl)glycinamide + 2 H+ + 5,6,7,8-Tetrahydrofolate ⇌ N1-(5-Phospho-D-ribosyl)glycinamide + H2O + 5,10-Methenyltetrahydrofolate  (cytosol)
   Genes: BD56_RS10295 or WP_001028614.1

17. dihydropteroate synthase, EC 2.5.1.15
   2-Amino-4-hydroxy-6-hydroxymethyl-7,8-dihydropteridine diphosphate + 4-Aminobenzoate → Dihydropteroate + Diphosphate  (cytosol)
   Genes: 868177.3.3873.peg
   MetaNetX MNXR69004

18. alkaline phosphatase (Dihydroneopterin), EC 3.1.3.1
   7,8-dihydroneopterin 3-triphosphate(4-) + 3 H2O → Dihydroneopterin + 2 H+ + 3 phosphate  (cytosol)
   Genes: BD56_RS21855 or WP_001180891.1 or WP_001342331.1
   MetaNetX MNXR603

19. dihydroneopterin aldolase, EC 4.1.2.25
   Dihydroneopterin → 2-Amino-4-hydroxy-6-hydroxymethyl-7,8-dihydropteridine + glycolaldehyde  (cytosol)
   Genes: 868177.3.3720_7.peg
   MetaNetX MNXR1567

20. 2-amino-4-hydroxy-6-hydroxymethyldihydropteridine diphosphokinase, EC 2.7.6.3
   2-Amino-4-hydroxy-6-hydroxymethyl-7,8-dihydropteridine + ATP → 2-Amino-4-hydroxy-6-hydroxymethyl-7,8-dihydropteridine diphosphate + AMP + H+  (cytosol)
   Genes: 868177.3.139.peg
   MetaNetX MNXR55638

21. Meso-diaminopimelate D-dehydrogenase, EC 1.4.1.16
   meso-2,6-Diaminoheptanedioate + H2O + NADP+ ⇌ H+ + L-2-Amino-6-oxopimelate + NADPH + Ammonium  (cytosol)
   Genes: 868177.3.3385.peg
   MetaNetX MNXR93769

22. Dihydroneopterin triphosphate pyrophosphatase, EC 3.6.1.-
   7,8-dihydroneopterin 3-triphosphate(4-) + H2O → Dihydroneopterin monophosphate + H+ + Diphosphate  (cytosol)
   MetaNetX MNXR1717

23. Dihydroneopterin monophosphate dephosphorylase, EC 3.6.1.-
   Dihydroneopterin monophosphate + H2O → Dihydroneopterin + phosphate  (cytosol)
   MetaNetX MNXR1716

24. 5-Formethyltetrahydrofolate Cyclo-Ligase, EC 6.3.3.2
   5-formyltetrahydrofolate(2-) + ATP → ADP + 5,10-Methenyltetrahydrofolate + phosphate  (cytosol)
   Genes: BD56_RS08065 or WP_000192748.1
   Rhea 10491; KEGG R02301; MetaNetX MNXR99668

25. GTP 7, 8-8, 9-Dihydrolase, EC 3.5.4.16
   GTP + H2O → Formamidopyrimidine nucleoside triphosphate  (cytosol)
   Genes: BD56_RS12360 or (WP_001065700.1 or BD56_RS03730)
   MetaNetX MNXR2834

26. Formamidopyrimidine Nucleoside Triphosphate 7, 8-8, 9-Dihydrolase, EC 3.5.4.16
   Formamidopyrimidine nucleoside triphosphate + H2O → 2,5-Diaminopyrimidine nucleoside triphosphate + Formate + H+  (cytosol)
   Genes: BD56_RS12360 or (WP_001065700.1 or BD56_RS03730)
   MetaNetX MNXR85297

27. GTP 7, 8-8, 9-Dihydrolase, EC 3.5.4.16
   2,5-Diaminopyrimidine nucleoside triphosphate → 2,5-Diamino-6-(5-triphosphoryl-3,4-trihydroxy-2-oxopentyl)- amino-4-oxopyrimidine  (cytosol)
   Genes: BD56_RS12360 or (BD56_RS03730 or WP_001065700.1)
   MetaNetX MNXR74388

28. 2-Amino-4-Hydroxy-6- (Erythro-1, 2, 3-Trihydroxypropyl) Dihydropteridine Triphosphate 7, 8-8, 9-Dihydrolase, EC 3.5.4.16
   7,8-dihydroneopterin 3-triphosphate(4-) + H2O → 2,5-Diamino-6-(5-triphosphoryl-3,4-trihydroxy-2-oxopentyl)- amino-4-oxopyrimidine  (cytosol)
   Genes: BD56_RS12360 or (WP_001065700.1 or BD56_RS03730)
   MetaNetX MNXR74304

Subsystem: Folate metabolism